D-Amino acid metabolism - Alteromonas mediterranea MED64
KEGG pathway amag00470
Organism: Alteromonas mediterranea MED64 (Prokaryotes > Bacteria > other Gammaproteobacteria > Alteromonas)
The steps and any description are KEGG's general ones. This genome's genes are matched to them by orthology.
Class: Metabolism > Metabolism of other amino acids

Reactions:
* D-Ornithine <=> 5-Amino-2-oxopentanoic acid. D-Ornithine + 2-Oxo acid <=> 5-Amino-2-oxopentanoic acid + D-Amino acid (R02459, EC 2.6.1.21). Catalysed by D-alanine transaminase: I533_10920.
* D-Arginine <=> 5-Guanidino-2-oxopentanoate. D-Arginine + 2-Oxo acid <=> 5-Guanidino-2-oxopentanoate + D-Amino acid (R02924, EC 2.6.1.21). Catalysed by D-alanine transaminase: I533_10920.
* L-Arginine <=> D-Arginine (R00567, EC 5.1.1.10). Catalysed by amino-acid racemase: I533_18780.
* L-Alanine <=> D-Alanine (R00401, EC 5.1.1.1). Catalysed by alanine racemase: I533_02655.
* D-Alanine <=> Pyruvate. D-Alanine + 2-Oxoglutarate <=> Pyruvate + D-Glutamate (R01148, EC 2.6.1.21). Catalysed by D-alanine transaminase: I533_10920.
* D-Alanine => D-Alanyl-D-alanine. ATP + 2 D-Alanine <=> ADP + Orthophosphate + D-Alanyl-D-alanine (R01150, EC 6.3.2.4). Catalysed by D-alanine-D-alanine ligase: I533_14215.
* D-Alanine <=> Pyruvate. D-Amino acid + Pyruvate <=> 2-Oxo acid + D-Alanine (R01344, EC 2.6.1.21). Catalysed by D-alanine transaminase: I533_10920.
* L-Glutamine <=> D-Glutamine (R00579, EC 5.1.1.10). Catalysed by amino-acid racemase: I533_18780.
* D-Glutamine => D-Glutamate. D-Glutamine + H2O <=> D-Glutamate + Ammonia (R01579, EC 3.5.1.2). Catalysed by glutaminase: I533_13150.
* D-Glutamate => UDP-N-acetylmuramoyl-L-alanyl-D-glutamate. ATP + UDP-N-acetylmuramoyl-L-alanine + D-Glutamate <=> ADP + Orthophosphate + UDP-N-acetylmuramoyl-L-alanyl-D-glutamate (R02783, EC 6.3.2.9). Catalysed by UDP-N-acetylmuramoylalanine--D-glutamate ligase: I533_14235.
* L-Serine <=> D-Serine (R00589, EC 5.1.1.10). Catalysed by amino-acid racemase: I533_18780.
* L-Ornithine <=> D-Ornithine (R00672, EC 5.1.1.10). Catalysed by amino-acid racemase: I533_18780.
* D-Phenylalanine <=> Phenylpyruvate. D-Phenylalanine + 2-Oxoglutarate <=> Phenylpyruvate + D-Glutamate (R01582, EC 2.6.1.21). Catalysed by D-alanine transaminase: I533_10920.
* L-Cysteine <=> D-Cysteine (R00903, EC 5.1.1.10). Catalysed by amino-acid racemase: I533_18780.
* LL-2,6-Diaminoheptanedioate <=> meso-2,6-Diaminoheptanedioate (R02735, EC 5.1.1.7). Catalysed by diaminopimelate epimerase: dapF (I533_00925).
* meso-2,6-Diaminoheptanedioate => L-Lysine. meso-2,6-Diaminoheptanedioate <=> L-Lysine + CO2 (R00451, EC 4.1.1.20). Catalysed by diaminopimelate decarboxylase: I533_00930.
* L-Lysine <=> D-Lysine (R00460, EC 5.1.1.10). Catalysed by amino-acid racemase: I533_18780.
* D-Lysine => 6-Amino-2-oxohexanoate. D-Lysine + 2-Oxo acid <=> 6-Amino-2-oxohexanoate + D-Amino acid (R02851, EC 2.6.1.21). Catalysed by D-alanine transaminase: I533_10920.
